EMBL GEMs Photobacterium leiognathi ATCC 25521: Murein Recycling
Organism: Photobacterium leiognathi ATCC 25521
33 reactions and 30 genes.
The model file names no subsystems; reactions are grouped by the subsystem or pathway that their identifiers have in BiGG, VMH, KEGG or MetaCyc, so a group may be only a fragment of its pathway.

1. L-alanyl-gamma-glutamate epimerase, EC 5.1.1.20
   L-alanine-D-glutamate <=> L-alanine-L-glutamate  (cytosol)

2. L-alanyl-gamma-L-glutamate peptidase, EC 3.4.13.18
   L-alanine-L-glutamate + H2O => L-Alanine + L-Glutamate  (cytosol)
   Genes: WP_023933215.1

3. Murein D,D-endopeptidase (murein3px4p) (periplasm)
   H2O + Two disacharide linked murein units, tripeptide crosslinked tetrapeptide (A2pm->D-ala) (middle of chain) => Two linked disacharide tetrapeptide and tripeptide murein units (uncrosslinked, middle of chain)  (periplasm)
   Genes: WP_045062898.1 or WP_045064024.1 or WP_080892225.1

4. Murein lytic transglycosylase (murein4p3p) (periplasm)
   Two linked disacharide tetrapeptide and tripeptide murein units (uncrosslinked, middle of chain) => N-Acetyl-D-glucosamine(anhydrous)N-Acetylmuramyl-tripeptide + N-Acetyl-D-glucosamine(anhydrous)N-Acetylmuramyl-tetrapeptide  (periplasm)
   Genes: WP_008989732.1 or WP_045064994.1 or WP_045065868.1 or WP_045066159.1 or WP_045066404.1 or WP_080892222.1 or WP_080892242.1

5. N-Acetyl-D-glucosamine(anhydrous)N-Acetylmuramyl-tripeptide amidase (periplasm)
   N-Acetyl-D-glucosamine(anhydrous)N-Acetylmuramyl-tripeptide + H2O => L-alanine-D-glutamate-meso-2,6-diaminoheptanedioate + N-Acetyl-D-glucosamine(anhydrous)N-Acetylmuramic acid  (periplasm)
   Genes: WP_045064939.1

6. Tripeptide (LalaDgluMdap) transport via ABC system (periplasm)
   ATP [cytosol] + H2O [cytosol] + L-alanine-D-glutamate-meso-2,6-diaminoheptanedioate [periplasm] => L-alanine-D-glutamate-meso-2,6-diaminoheptanedioate [cytosol] + ADP [cytosol] + H+ [cytosol] + Phosphate [cytosol]
   Genes: WP_008987536.1 and WP_008987538.1 and WP_008989467.1 and WP_023931663.1 and WP_045062748.1

7. UDP-N-acetylmuramate:L-alanyl-gamma-D-glutamyl-meso-diaminopimelate ligase
   L-alanine-D-glutamate-meso-2,6-diaminoheptanedioate + ATP + UDP-N-acetylmuramate => ADP + H+ + Phosphate + UDP-N-acetylmuramoyl-L-alanyl-D-gamma-glutamyl-meso-2,6-diaminopimelate  (cytosol)
   Genes: WP_045066263.1

8. GlcNAc-anhMurNAc transport in via proton symport (periplasm)
   N-Acetyl-D-glucosamine(anhydrous)N-Acetylmuramic acid [periplasm] + H+ [periplasm] => N-Acetyl-D-glucosamine(anhydrous)N-Acetylmuramic acid [cytosol] + H+ [cytosol]
   Genes: WP_045064431.1

9. N-Acetyl-D-glucosamine(anhydrous)N-Acetylmuramyl beta -1,4-N-acetylglucosaminidase
   N-Acetyl-D-glucosamine(anhydrous)N-Acetylmuramic acid + H2O => N-Acetyl-D-glucosamine + 1,6-anhydrous-N-Acetylmuramate  (cytosol)
   Genes: WP_045062524.1

10. N-acetylglucosamine kinase, EC 2.7.1.59
   N-Acetyl-D-glucosamine + ATP => N-Acetyl-D-glucosamine 6-phosphate + ADP + H+  (cytosol)
   Genes: WP_045065502.1

11. 1,6-anhydrous-N-Acetylmuramate kinase
   1,6-anhydrous-N-Acetylmuramate + ATP + H2O => N-acetylmuramate 6-phosphate + ADP + H+  (cytosol)
   Genes: WP_045065240.1

12. GlcNAc-anhMurNAc tripeptide transport in via proton symport (periplasm)
   N-Acetyl-D-glucosamine(anhydrous)N-Acetylmuramyl-tripeptide [periplasm] + H+ [periplasm] => N-Acetyl-D-glucosamine(anhydrous)N-Acetylmuramyl-tripeptide [cytosol] + H+ [cytosol]
   Genes: WP_045064431.1

13. N-Acetyl-D-glucosamine(anhydrous)N-Acetylmuramyl-tripeptide amidase
   N-Acetyl-D-glucosamine(anhydrous)N-Acetylmuramyl-tripeptide + H2O => L-alanine-D-glutamate-meso-2,6-diaminoheptanedioate + N-Acetyl-D-glucosamine(anhydrous)N-Acetylmuramic acid  (cytosol)
   Genes: WP_045063157.1

14. N-Acetyl-D-glucosamine(anhydrous)N-Acetylmuramyl-tripeptide beta -1,4-N-acetylglucosaminidase
   N-Acetyl-D-glucosamine(anhydrous)N-Acetylmuramyl-tripeptide + H2O => N-Acetyl-D-glucosamine + 1,6-anhydrous-N-Acetylmuramyl-tripeptide  (cytosol)
   Genes: WP_045062524.1

15. Anhydrous-N-Acetylmuramyl-tripeptide amidase
   1,6-anhydrous-N-Acetylmuramyl-tripeptide + H2O => L-alanine-D-glutamate-meso-2,6-diaminoheptanedioate + 1,6-anhydrous-N-Acetylmuramate  (cytosol)
   Genes: WP_045063157.1

16. N-Acetyl-D-glucosamine(anhydrous)N-Acetylmuramyl-tetrapeptide amidase (periplasm)
   N-Acetyl-D-glucosamine(anhydrous)N-Acetylmuramyl-tetrapeptide + H2O => L-alanine-D-glutamate-meso-2,6-diaminoheptanedioate-D-alanine + N-Acetyl-D-glucosamine(anhydrous)N-Acetylmuramic acid  (periplasm)
   Genes: WP_045064939.1

17. Tetrapeptide (LalaDgluMdapDala) transport via ABC system (periplasm)
   ATP [cytosol] + H2O [cytosol] + L-alanine-D-glutamate-meso-2,6-diaminoheptanedioate-D-alanine [periplasm] => L-alanine-D-glutamate-meso-2,6-diaminoheptanedioate-D-alanine [cytosol] + ADP [cytosol] + H+ [cytosol] + Phosphate [cytosol]
   Genes: WP_008987536.1 and WP_008987538.1 and WP_023931663.1 and WP_045062746.1 and WP_045062748.1

18. Tetrapeptide L,D-carboxypeptidase
   L-alanine-D-glutamate-meso-2,6-diaminoheptanedioate-D-alanine + H2O => L-alanine-D-glutamate-meso-2,6-diaminoheptanedioate + D-Alanine  (cytosol)
   Genes: WP_045065237.1

19. UDP-N-acetylmuramate:L-alanyl-gamma-D-glutamyl-meso-diaminopimelate-D-alanine ligase
   L-alanine-D-glutamate-meso-2,6-diaminoheptanedioate-D-alanine + ATP + UDP-N-acetylmuramate => ADP + H+ + Phosphate + UDP-N-acetylmuramoyl-L-alanyl-D-gamma-glutamyl-meso-2,6-diaminopimelate-D-alanine  (cytosol)
   Genes: WP_045066263.1

20. UDP-N-acetylmuramoyl-L-alanyl-D-gamma-glutamyl-meso-2,6-diaminopimelate-D-alanine L,D-carboxypeptidase
   H2O + UDP-N-acetylmuramoyl-L-alanyl-D-gamma-glutamyl-meso-2,6-diaminopimelate-D-alanine => D-Alanine + UDP-N-acetylmuramoyl-L-alanyl-D-gamma-glutamyl-meso-2,6-diaminopimelate  (cytosol)
   Genes: WP_045065237.1

21. GlcNAc-anhMurNAc tetrapeptide transport in via proton symport (periplasm)
   N-Acetyl-D-glucosamine(anhydrous)N-Acetylmuramyl-tetrapeptide [periplasm] + H+ [periplasm] => N-Acetyl-D-glucosamine(anhydrous)N-Acetylmuramyl-tetrapeptide [cytosol] + H+ [cytosol]
   Genes: WP_045064431.1

22. N-Acetyl-D-glucosamine(anhydrous)N-Acetylmuramyl-tetrapeptide amidase
   N-Acetyl-D-glucosamine(anhydrous)N-Acetylmuramyl-tetrapeptide + H2O => L-alanine-D-glutamate-meso-2,6-diaminoheptanedioate-D-alanine + N-Acetyl-D-glucosamine(anhydrous)N-Acetylmuramic acid  (cytosol)
   Genes: WP_045063157.1

23. N-Acetyl-D-glucosamine(anhydrous)N-Acetylmuramyl-tetrapeptide L,D-carboxypeptidase
   N-Acetyl-D-glucosamine(anhydrous)N-Acetylmuramyl-tetrapeptide + H2O => D-Alanine + N-Acetyl-D-glucosamine(anhydrous)N-Acetylmuramyl-tripeptide  (cytosol)
   Genes: WP_045065237.1

24. N-Acetyl-D-glucosamine(anhydrous)N-Acetylmuramyl-tetrapeptide beta -1,4-N-acetylglucosaminidase
   N-Acetyl-D-glucosamine(anhydrous)N-Acetylmuramyl-tetrapeptide + H2O => N-Acetyl-D-glucosamine + 1,6-anhydrous-N-Acetylmuramyl-tetrapeptide  (cytosol)
   Genes: WP_045062524.1

25. Anhydrous-N-Acetylmuramyl-tetrapeptide amidase
   1,6-anhydrous-N-Acetylmuramyl-tetrapeptide + H2O => L-alanine-D-glutamate-meso-2,6-diaminoheptanedioate-D-alanine + 1,6-anhydrous-N-Acetylmuramate  (cytosol)
   Genes: WP_045063157.1

26. Anhydrous-N-Acetylmuramyl-tetrapeptide L,D-carboxypeptidase
   1,6-anhydrous-N-Acetylmuramyl-tetrapeptide + H2O => D-Alanine + 1,6-anhydrous-N-Acetylmuramyl-tripeptide  (cytosol)
   Genes: WP_045065237.1

27. Murein D,D-endopeptidase (murein5px4p) (periplasm)
   H2O + Two disacharide linked murein units, pentapeptide crosslinked tetrapeptide (A2pm->D-ala) (middle of chain) => Two linked disacharide pentapeptide and tetrapeptide murein units (uncrosslinked, middle of chain)  (periplasm)
   Genes: WP_045062898.1 or WP_045064024.1 or WP_080892225.1

28. Murein D,D-endopeptidase (murein4px4px4p) (periplasm)
   H2O + Three disacharide linked murein units (tetrapeptide crosslinked tetrapeptide (A2pm->D-ala) & tetrapeptide corsslinked tetrapeptide (A2pm->D-ala)) (middle of chain) => Three disacharide linked murein units (tetrapeptide crosslinked tetrapeptide (A2pm->D-ala), one uncrosslinked tetrapaptide) (middle of chain)  (periplasm)
   Genes: WP_045062898.1 or WP_045064024.1 or WP_080892225.1

29. Murein lytic transglycosylase (murein4px4p4p) (periplasm)
   Three disacharide linked murein units (tetrapeptide crosslinked tetrapeptide (A2pm->D-ala), one uncrosslinked tetrapaptide) (middle of chain) => N-Acetyl-D-glucosamine(anhydrous)N-Acetylmuramyl-tetrapeptide + Two disacharide linked murein units, tetrapeptide corsslinked tetrapeptide (A2pm->D-ala) (middle of chain)  (periplasm)
   Genes: WP_008989732.1 or WP_045064994.1 or WP_045065868.1 or WP_045066159.1 or WP_045066404.1 or WP_080892222.1 or WP_080892242.1

30. Murein D,D-endopeptidase (murein4px4p) (periplasm)
   H2O + Two disacharide linked murein units, tetrapeptide corsslinked tetrapeptide (A2pm->D-ala) (middle of chain) => Two linked disacharide tetrapeptide murein units (uncrosslinked, middle of chain)  (periplasm)
   Genes: WP_045062898.1 or WP_045064024.1 or WP_080892225.1

31. Murein lytic transglycosylase (murein4p4p) (periplasm)
   Two linked disacharide tetrapeptide murein units (uncrosslinked, middle of chain) => 2 N-Acetyl-D-glucosamine(anhydrous)N-Acetylmuramyl-tetrapeptide  (periplasm)
   Genes: WP_008989732.1 or WP_045064994.1 or WP_045065868.1 or WP_045066159.1 or WP_045066404.1 or WP_080892222.1 or WP_080892242.1

32. Murein L,D-endopeptidase (murein5px3p) (periplasm)
   H2O + Two disacharide linked murein units, pentapeptide corsslinked tripeptide (A2pm->A2pm) (middle of chain) => Two linked disacharide pentapeptide and tripeptide murein units (uncrosslinked, middle of chain)  (periplasm)
   Genes: WP_045062619.1 or WP_045063321.1 or WP_045064300.1 or WP_045065364.1 or WP_045065524.1

33. Murein lytic transglycosylase (murein3p3p) (periplasm)
   Two linked disacharide tripeptide murein units (uncrosslinked, middle of chain) => 2 N-Acetyl-D-glucosamine(anhydrous)N-Acetylmuramyl-tripeptide  (periplasm)
   Genes: WP_008989732.1 or WP_045064994.1 or WP_045065868.1 or WP_045066159.1 or WP_045066404.1 or WP_080892222.1 or WP_080892242.1

Genes: WP_008987536.1, WP_008987538.1, WP_008989467.1, WP_023931663.1, WP_045062748.1, WP_045065237.1, WP_045062746.1, WP_045065502.1, WP_045063157.1, WP_045064939.1, WP_045062524.1, WP_045064431.1, WP_045065240.1, WP_023933215.1, WP_045062898.1, WP_045064024.1, WP_080892225.1, WP_045062619.1, WP_045063321.1, WP_045064300.1, WP_045065364.1, WP_045065524.1, WP_008989732.1, WP_045064994.1, WP_045065868.1, WP_045066159.1, WP_045066404.1, WP_080892222.1, WP_080892242.1, WP_045066263.1